biotin biosynthesis I in Pseudomonas sp. ICMP 17674
Subsystem of 598550.0 (lanl/friendlyNets), a genome-scale metabolic model of Pseudomonas sp. ICMP 17674. It holds 8 reactions and 12 genes.
The model file names no subsystems; reactions are grouped by the subsystem or pathway that their identifiers have in BiGG, VMH, KEGG or MetaCyc, so a group may be only a fragment of its pathway.

reaction | equation | compartment | EC | gene rule | PMID
rxn41452_c0 | S-Adenosyl-L-methionine + Malonyl-acyl-carrierprotein- <-> S-Adenosyl-homocysteine + Malonyl-acp-methyl-ester | cytosol | 2.1.1.197 | WP_128593321.1 | -
rxn47768_c0: 3-oxo-glutaryl-[acp] methyl ester synthase | Malonyl-acp-methyl-ester + Malonyl-acyl-carrierprotein- <-> CO2 + ACP + 3-Ketoglutaryl-ACP-methyl-ester | cytosol | - | WP_057441693.1 or WP_271043665.1 or WP_057958183.1 or WP_057438874.1 or WP_057960393.1 or WP_271043243.1 or WP_057958099.1 | -
rxn21857_c0: 3-oxo-glutaryl-[acp] methyl ester reductase | 3-Ketoglutaryl-ACP-methyl-ester + NADPH + H+ <-> 3-Hydroxyglutaryl-ACP-methyl-ester + NADP | cytosol | 1.1.1.100 | WP_057437246.1 or WP_057439602.1 | -
rxn21858_c0: RXN-11477 | 3-Hydroxyglutaryl-ACP-methyl-ester -> Enoylglutaryl-ACP-methyl-esters + H2O | cytosol | 4.2.1.59 | WP_029297270.1 | -
rxn17731_c0: biotin synthase | 2 S-Adenosyl-L-methionine + L-Cysteine + Dethiobiotin -> L-Alanine + 2 L-Methionine + BIOT + 2 5'-Deoxyadenosine | cytosol | 2.8.1.6 | WP_057440290.1 | -
rxn21860_c0: RXN-11479 | Glutaryl-ACP-methyl-esters + Malonyl-acyl-carrierprotein- -> CO2 + ACP + 3-Ketopimeloyl-ACP-methyl-esters | cytosol | 2.3.1.41 | WP_057958099.1 or WP_057958183.1 or WP_057438874.1 or WP_271043243.1 | -
rxn21861_c0: 3-oxo-pimeloyl-[acp] methyl ester reductase | 3-Ketopimeloyl-ACP-methyl-esters + NADPH + H+ <-> NADP + 3-hydroxypimeloyl-ACP-methyl-esters | cytosol | 1.1.1.100 | WP_057437246.1 or WP_057439602.1 | -
rxn21862_c0: RXN-11481 | 3-hydroxypimeloyl-ACP-methyl-esters -> Enoylpimeloyl-ACP-methyl-esters + H2O | cytosol | 4.2.1.59 | WP_029297270.1 | -